A KEGG organism pathway
Organism: Streptomyces noursei NK660 (Prokaryotes > Bacteria > Actinomycetota > Streptomyces)
Derived from the reference map by orthology, which does not show that the pathway is active here.

Reactions
- 2,3-Dihydroxybenzoate => Enterochelin. 6 ATP + 3 2,3-Dihydroxybenzoate + 3 L-Serine <=> Enterochelin + 6 AMP + 6 Diphosphate (R07644, EC 6.3.2.14). Catalysed by enterobactin synthetase component D / holo-[acyl-carrier protein] synthase: DC74_6098; 2,3-dihydroxybenzoate---[aryl-carrier protein] ligase: DC74_8055; L-serine---[L-seryl-carrier protein] ligase: DC74_1183.

The pathway described above: Biosynthesis of siderophore group nonribosomal peptides - Streptomyces noursei NK660
KEGG pathway salu01053
Class: Metabolism > Metabolism of terpenoids and polyketides
